Purine synthesis in Ruminococcus albus 7
Subsystem of AGORA2 Ruminococcus albus 7, a genome-scale metabolic model of Ruminococcus albus 7, version 2.01. It holds 11 reactions and 10 genes.

reaction | equation | compartment | EC | gene rule | PMID
adenylsuccinate lyase | N6-(1,2-Dicarboxyethyl)-AMP ⇌ AMP + Fumarate | cytosol | 4.3.2.2 | 697329.5.peg.51 | -
adenylosuccinate lyase | (S)-2-[5-Amino-1-(5-phospho-D-ribosyl)imidazole-4-carboxamido]succinate ⇌ 5-Amino-1-(5-Phospho-D-ribosyl)imidazole-4-carboxamide + Fumarate | cytosol | 4.3.2.2 | 697329.5.peg.51 | -
Phosphoribosylaminoimidazolecarboxamide Formyltransferase | 10-Formyltetrahydrofolate + 5-Amino-1-(5-Phospho-D-ribosyl)imidazole-4-carboxamide ⇌ 5-Formamido-1-(5-phospho-D-ribosyl)imidazole-4-carboxamide + 5,6,7,8-Tetrahydrofolate | cytosol | 2.1.2.3 | 697329.1.991_12.peg | -
IMP Cyclohydrolase | H2O + IMP ⇌ 5-Formamido-1-(5-phospho-D-ribosyl)imidazole-4-carboxamide | cytosol | 2.1.2.3, 3.5.4.10 | 697329.1.991_12.peg | -
Glutamine Phosphoribosyldiphosphate Amidotransferase | L-glutamine + H2O + 5-Phospho-alpha-D-ribose 1-diphosphate → L-glutamate + Diphosphate + 5-Phospho-beta-D-ribosylamine | cytosol | 2.4.2.14 | 697329.1.636.peg or 697329.1.980.peg | -
phosphoribosylglycinamide synthetase | ATP + Glycine + 5-Phospho-beta-D-ribosylamine → ADP + N1-(5-Phospho-D-ribosyl)glycinamide + H+ + phosphate | cytosol | 6.3.4.13 | 697329.1.987.peg | -
phosphoribosylglycinamide formyltransferase, irreversible | 10-Formyltetrahydrofolate + N1-(5-Phospho-D-ribosyl)glycinamide → N2-Formyl-N1-(5-phospho-D-ribosyl)glycinamide + H+ + 5,6,7,8-Tetrahydrofolate | cytosol | 2.1.2.2 | 697329.1.986_3.peg | -
Phosphoribosylformylglycinamidine Synthase | ATP + N2-Formyl-N1-(5-phospho-D-ribosyl)glycinamide + L-glutamine + H2O → ADP + 2-(Formamido)-N1-(5-phospho-D-ribosyl)acetamidine + L-glutamate + H+ + phosphate | cytosol | 6.3.5.3 | 697329.1.2495_5_6.peg or 697329.1.2495_5_6.peg | -
phosphoribosylaminoimidazole synthase | ATP + 2-(Formamido)-N1-(5-phospho-D-ribosyl)acetamidine → ADP + 5-amino-1-(5-phospho-D-ribosyl)imidazole + 2 H+ + phosphate | cytosol | 6.3.3.1 | 697329.1.981_8.peg | -
Phosphoribosylaminoimidazole carboxylase | 5-amino-1-(5-phospho-D-ribosyl)imidazole + ATP + Bicarbonate → 5-amino-1-(5-phospho-D-ribosyl)imidazole-4-carboxylate + ADP + H+ + phosphate | cytosol | 4.1.1.21 | 697329.1.977_22.peg | -
phosphoribosylaminoimidazolesuccinocarboxamide synthase | 5-amino-1-(5-phospho-D-ribosyl)imidazole-4-carboxylate + L-aspartate + ATP → (S)-2-[5-Amino-1-(5-phospho-D-ribosyl)imidazole-4-carboxamido]succinate + ADP + H+ + phosphate | cytosol | 6.3.2.6 | 697329.1.979_10.peg | -